One subsystem of GCA_036503815.1 (dienerlab/2026_strain_course), a genome-scale metabolic model of an organism or community that the file does not name: 3 reactions and 8 genes.

reaction | equation | compartment | EC | gene rule | PMID
ATP phosphohydrolase (protein-secreting) | H2O + ATP -> Phosphate + H+ + ADP | cytosol | 7.6.2.2 | AP027764_1_4522 or AP027764_1_2457 or AP027764_1_2524 or AP027764_1_2703 or AP027764_1_2971 or AP027764_1_313 or AP027764_1_3453 or AP027764_1_4230 | -
F(1)-ATPase | Phosphate [cytosol] + ADP [cytosol] + 4 H+ [extracellular space] -> H2O [cytosol] + 3 H+ [cytosol] + ATP [cytosol] | several | 7.1.2.2 | AP027764_1_4522 | -
ATP synthase (three protons for one ATP) | H2O [cytosol] + 2 H+ [cytosol] + ATP [cytosol] -> Phosphate [cytosol] + ADP [cytosol] + 3 H+ [extracellular space] | several | 7.1.2.2 | AP027764_1_4522 | -

Subsystem: ATP biosynthesis